A KEGG organism pathway
Organism: Blochmannia endosymbiont of Camponotus modoc (Prokaryotes > Bacteria > Enterobacteria > Blochmanniella) (part 2 of 3)
Projected from a reference pathway through KEGG orthologs, so not all of it need apply to this organism.

Reaction sequence 21 (genes listed for only part of it):
3. 2,5-Diaminopyrimidine nucleoside triphosphate <=> 2,5-Diamino-6-(5'-triphosphoryl-3',4'-trihydroxy-2'-oxopentyl)-amino-4-oxopyrimidine (R05048, EC 3.5.4.16). Catalysed by GTP cyclohydrolase IA: folE.
4. 2,5-Diamino-6-(5'-triphosphoryl-3',4'-trihydroxy-2'-oxopentyl)-amino-4-oxopyrimidine <=> 7,8-Dihydroneopterin 3'-triphosphate. 7,8-Dihydroneopterin 3'-triphosphate + H2O <=> 2,5-Diamino-6-(5'-triphosphoryl-3',4'-trihydroxy-2'-oxopentyl)-amino-4-oxopyrimidine (R04639, EC 3.5.4.16). Catalysed by GTP cyclohydrolase IA: folE.
5. 7,8-Dihydroneopterin 3'-triphosphate <=> Dihydroneopterin phosphate. Reaction R04638. No gene is listed for this step.
6. Dihydroneopterin phosphate <=> 7,8-Dihydroneopterin. Reaction R04621. No gene is listed for this step.
7. 7,8-Dihydroneopterin <=> 6-(Hydroxymethyl)-7,8-dihydropterin. 7,8-Dihydroneopterin <=> Glycolaldehyde + 6-(Hydroxymethyl)-7,8-dihydropterin (R03504, EC 4.1.2.25). Catalysed by 7,8-dihydroneopterin aldolase/epimerase/oxygenase: folB (M9396_02155).
8. 6-(Hydroxymethyl)-7,8-dihydropterin <=> 6-Hydroxymethyl-7,8-dihydropterin diphosphate. ATP + 6-(Hydroxymethyl)-7,8-dihydropterin <=> AMP + 6-Hydroxymethyl-7,8-dihydropterin diphosphate (R03503, EC 2.7.6.3). Catalysed by 2-amino-4-hydroxy-6-hydroxymethyldihydropteridine diphosphokinase: folK (M9396_01690).
9. From the product of step 7: 6-(Hydroxymethyl)-7,8-dihydropterin <=> Dihydropteroate. 6-(Hydroxymethyl)-7,8-dihydropterin + 4-Aminobenzoate <=> Dihydropteroate + H2O (R03066, EC 2.5.1.15). Catalysed by dihydropteroate synthase: folP (M9396_01955).
10. From the product of step 8: 6-Hydroxymethyl-7,8-dihydropterin diphosphate <=> Dihydropteroate. 6-Hydroxymethyl-7,8-dihydropterin diphosphate + 4-Aminobenzoate <=> Diphosphate + Dihydropteroate (R03067, EC 2.5.1.15). Catalysed by dihydropteroate synthase: folP.
11. Dihydropteroate <=> Dihydrofolate. ATP + Dihydropteroate + L-Glutamate <=> ADP + Orthophosphate + Dihydrofolate (R02237, EC 6.3.2.12, 6.3.2.17). Catalysed by dihydrofolate synthase / folylpolyglutamate synthase: folC (M9396_03215).
12. Dihydrofolate <=> Tetrahydrofolate. Tetrahydrofolate + NAD+ <=> Dihydrofolate + NADH + H+ (R00936, EC 1.5.1.3). Catalysed by dihydrofolate reductase: folA (M9396_01825). Alternatively: Tetrahydrofolate + NADP+ <=> Dihydrofolate + NADPH + H+ (R00939, EC 1.5.1.3). Catalysed by dihydrofolate reductase: folA.

Reaction sequence 22 (genes listed for only part of it):
1. beta-D-Glucose 6-phosphate <=> D-Glucono-1,5-lactone 6-phosphate. Reaction R02736 (zwf), as in step 1 of reaction sequence 13. Alternatively: Reaction R10907 (zwf), as in step 1 of reaction sequence 13.
2. D-Glucono-1,5-lactone 6-phosphate <=> 6-Phospho-D-gluconate. Reaction R02035 (pgl), as in step 2 of reaction sequence 13.
3. 6-Phospho-D-gluconate <=> D-Ribulose 5-phosphate. Reaction R01528 (gndA), as in step 3 of reaction sequence 13. Alternatively: Reaction R10221 (gndA), as in step 3 of reaction sequence 13.
4. D-Ribulose 5-phosphate <=> D-Xylulose 5-phosphate (R01529, EC 5.1.3.1). Catalysed by ribulose-phosphate 3-epimerase: rpe (M9396_02820).
5. From the product of step 3: D-Ribulose 5-phosphate <=> D-Ribose 5-phosphate. D-Ribose 5-phosphate <=> D-Ribulose 5-phosphate (R01056, EC 5.3.1.6). Catalysed by ribose 5-phosphate isomerase A: rpiA (M9396_01150).
6. D-Ribose 5-phosphate + D-Xylulose 5-phosphate <=> Sedoheptulose 7-phosphate + D-Glyceraldehyde 3-phosphate. Sedoheptulose 7-phosphate + D-Glyceraldehyde 3-phosphate <=> D-Ribose 5-phosphate + D-Xylulose 5-phosphate (R01641, EC 2.2.1.1). Catalysed by transketolase: tkt (M9396_03100).
7. Sedoheptulose 7-phosphate + D-Glyceraldehyde 3-phosphate <=> D-Erythrose 4-phosphate + D-Fructose 6-phosphate. Reaction R08575. No gene is listed for this step.
8. D-Erythrose 4-phosphate + D-Xylulose 5-phosphate <=> D-Fructose 6-phosphate + D-Glyceraldehyde 3-phosphate. D-Fructose 6-phosphate + D-Glyceraldehyde 3-phosphate <=> D-Erythrose 4-phosphate + D-Xylulose 5-phosphate (R01067, EC 2.2.1.1). Catalysed by transketolase: tkt.
9. D-Fructose 6-phosphate <=> alpha-D-Glucose 6-phosphate. alpha-D-Glucose 6-phosphate <=> D-Fructose 6-phosphate (R13199, EC 5.3.1.9). Catalysed by glucose-6-phosphate isomerase: pgi (M9396_02470).
10. alpha-D-Glucose 6-phosphate <=> beta-D-Glucose 6-phosphate (R02739, EC 5.3.1.9). Catalysed by glucose-6-phosphate isomerase: pgi.

Reaction sequence 23:
1. 5-Phospho-alpha-D-ribose 1-diphosphate <=> 1-(5-Phospho-D-ribosyl)-ATP. 1-(5-Phospho-D-ribosyl)-ATP + Diphosphate <=> ATP + 5-Phospho-alpha-D-ribose 1-diphosphate (R01071, EC 2.4.2.17). Catalysed by ATP phosphoribosyltransferase: hisG (M9396_00070).
2. 1-(5-Phospho-D-ribosyl)-ATP <=> Phosphoribosyl-AMP. 1-(5-Phospho-D-ribosyl)-ATP + H2O <=> Phosphoribosyl-AMP + Diphosphate (R04035, EC 3.6.1.31). Catalysed by phosphoribosyl-AMP cyclohydrolase / phosphoribosyl-ATP pyrophosphohydrolase: hisIE (M9396_00035).
3. Phosphoribosyl-AMP <=> 5-(5-Phospho-D-ribosylaminoformimino)-1-(5-phosphoribosyl)-imidazole-4-carboxamide. Phosphoribosyl-AMP + H2O <=> 5-(5-Phospho-D-ribosylaminoformimino)-1-(5-phosphoribosyl)-imidazole-4-carboxamide (R04037, EC 3.5.4.19). Catalysed by phosphoribosyl-AMP cyclohydrolase / phosphoribosyl-ATP pyrophosphohydrolase: hisIE.
4. 5-(5-Phospho-D-ribosylaminoformimino)-1-(5-phosphoribosyl)-imidazole-4-carboxamide <=> N-(5'-Phospho-D-1'-ribulosylformimino)-5-amino-1-(5''-phospho-D-ribosyl)-4-imidazolecarboxamide (R04640, EC 5.3.1.16). Catalysed by phosphoribosylformimino-5-aminoimidazole carboxamide ribotide isomerase: hisA (M9396_00045).
5. N-(5'-Phospho-D-1'-ribulosylformimino)-5-amino-1-(5''-phospho-D-ribosyl)-4-imidazolecarboxamide <=> D-erythro-1-(Imidazol-4-yl)glycerol 3-phosphate. N-(5'-Phospho-D-1'-ribulosylformimino)-5-amino-1-(5''-phospho-D-ribosyl)-4-imidazolecarboxamide + L-Glutamine <=> D-erythro-1-(Imidazol-4-yl)glycerol 3-phosphate + 1-(5'-Phosphoribosyl)-5-amino-4-imidazolecarboxamide + L-Glutamate (R04558, EC 4.3.2.10). Catalysed by imidazole glycerol-phosphate synthase subunit HisF: hisF (M9396_00040).
6. D-erythro-1-(Imidazol-4-yl)glycerol 3-phosphate <=> 3-(Imidazol-4-yl)-2-oxopropyl phosphate. D-erythro-1-(Imidazol-4-yl)glycerol 3-phosphate <=> 3-(Imidazol-4-yl)-2-oxopropyl phosphate + H2O (R03457, EC 4.2.1.19). Catalysed by imidazoleglycerol-phosphate dehydratase / histidinol-phosphatase: hisB (M9396_00055).
7. 3-(Imidazol-4-yl)-2-oxopropyl phosphate <=> L-Histidinol phosphate. L-Histidinol phosphate + 2-Oxoglutarate <=> 3-(Imidazol-4-yl)-2-oxopropyl phosphate + L-Glutamate (R03243, EC 2.6.1.9). Catalysed by histidinol-phosphate aminotransferase: hisC (M9396_00060).
8. L-Histidinol phosphate <=> L-Histidinol. L-Histidinol phosphate + H2O <=> L-Histidinol + Orthophosphate (R03013, EC 3.1.3.15). Catalysed by imidazoleglycerol-phosphate dehydratase / histidinol-phosphatase: hisB.
9. L-Histidinol <=> L-Histidinal. L-Histidinol + NAD+ <=> L-Histidinal + NADH + H+ (R03012, EC 1.1.1.23). Catalysed by histidinol dehydrogenase: hisD (M9396_00065).
10. L-Histidinal <=> L-Histidine. L-Histidinal + H2O + NAD+ <=> L-Histidine + NADH + H+ (R01163, EC 1.1.1.23). Catalysed by histidinol dehydrogenase: hisD.

Reaction sequence 24 (genes listed for only part of it):
1. UDP-N-acetyl-alpha-D-glucosamine <=> UDP-3-O-(3-hydroxytetradecanoyl)-N-acetylglucosamine. (3R)-3-Hydroxytetradecanoyl-[acyl-carrier protein] + UDP-N-acetyl-alpha-D-glucosamine <=> Acyl-carrier protein + UDP-3-O-(3-hydroxytetradecanoyl)-N-acetylglucosamine (R04567, EC 2.3.1.129). Catalysed by UDP-N-acetylglucosamine acyltransferase: lpxA (M9396_01010).
2. UDP-3-O-(3-hydroxytetradecanoyl)-N-acetylglucosamine <=> UDP-3-O-(3-hydroxytetradecanoyl)-D-glucosamine. UDP-3-O-(3-hydroxytetradecanoyl)-N-acetylglucosamine + H2O <=> UDP-3-O-(3-hydroxytetradecanoyl)-D-glucosamine + Acetate (R04587, EC 3.5.1.108). Catalysed by UDP-3-O-[3-hydroxymyristoyl] N-acetylglucosamine deacetylase: lpxC (M9396_01710).
3. UDP-3-O-(3-hydroxytetradecanoyl)-D-glucosamine <=> UDP-2,3-bis(3-hydroxytetradecanoyl)glucosamine. UDP-3-O-(3-hydroxytetradecanoyl)-D-glucosamine + (3R)-3-Hydroxytetradecanoyl-[acyl-carrier protein] <=> UDP-2,3-bis(3-hydroxytetradecanoyl)glucosamine + Acyl-carrier protein (R04550, EC 2.3.1.191). Catalysed by UDP-3-O-[3-hydroxymyristoyl] glucosamine N-acyltransferase: lpxD (M9396_01020).
4. UDP-2,3-bis(3-hydroxytetradecanoyl)glucosamine <=> Lipid X. UDP-2,3-bis(3-hydroxytetradecanoyl)glucosamine + H2O <=> UMP + Lipid X (R04549, EC 3.6.1.54). Catalysed by UDP-2,3-diacylglucosamine hydrolase: M9396_00905.
5. UDP-2,3-bis(3-hydroxytetradecanoyl)glucosamine + Lipid X <=> Lipid A disaccharide. UDP-2,3-bis(3-hydroxytetradecanoyl)glucosamine + Lipid X <=> UDP + Lipid A disaccharide (R04606, EC 2.4.1.182). Catalysed by lipid-A-disaccharide synthase: lpxB (M9396_01005).
6. Lipid A disaccharide <=> 2,3,2'3'-Tetrakis(3-hydroxytetradecanoyl)-D-glucosaminyl-1,6-beta-D-glucosamine 1,4'-bisphosphate. ATP + Lipid A disaccharide <=> ADP + 2,3,2'3'-Tetrakis(3-hydroxytetradecanoyl)-D-glucosaminyl-1,6-beta-D-glucosamine 1,4'-bisphosphate (R04657, EC 2.7.1.130). Catalysed by tetraacyldisaccharide 4'-kinase: lpxK (M9396_00515).
7. 2,3,2'3'-Tetrakis(3-hydroxytetradecanoyl)-D-glucosaminyl-1,6-beta-D-glucosamine 1,4'-bisphosphate <=> 3-Deoxy-D-manno-octulosonyl-lipid IV(A). 2,3,2'3'-Tetrakis(3-hydroxytetradecanoyl)-D-glucosaminyl-1,6-beta-D-glucosamine 1,4'-bisphosphate + CMP-3-deoxy-D-manno-octulosonate <=> 3-Deoxy-D-manno-octulosonyl-lipid IV(A) + CMP (R04658, EC 2.4.99.12). Catalysed by 3-deoxy-D-manno-octulosonic-acid transferase: waaA (M9396_02585).
8. 3-Deoxy-D-manno-octulosonyl-lipid IV(A) <=> KDO2-lipid IVA. 3-Deoxy-D-manno-octulosonyl-lipid IV(A) + CMP-3-deoxy-D-manno-octulosonate <=> KDO2-lipid IVA + CMP (R05074, EC 2.4.99.13). Catalysed by 3-deoxy-D-manno-octulosonic-acid transferase: waaA.
9. KDO2-lipid IVA <=> Lauroyl-KDO2-lipid IV(A). Dodecanoyl-[acyl-carrier protein] + KDO2-lipid IVA <=> Lauroyl-KDO2-lipid IV(A) + Acyl-carrier protein (R05146, EC 2.3.1.241). Catalysed by Kdo2-lipid IVA lauroyltransferase/acyltransferase: lpxL (M9396_00345).
10. Lauroyl-KDO2-lipid IV(A) <=> KDO2-lipid A. Reaction R05075. No gene is listed for this step.

Reaction sequence 25 (genes listed for only part of it):
1. alpha-D-Glucose <=> alpha-D-Glucose 6-phosphate. Reaction R01786 or R02189 or R09085. No gene is listed for this step.
2. alpha-D-Glucose 6-phosphate <=> D-Fructose 6-phosphate. Reaction R13199 (pgi), as in step 9 of reaction sequence 22.
3. D-Fructose 6-phosphate <=> D-Fructose 1,6-bisphosphate. ATP + D-Fructose 6-phosphate <=> ADP + D-Fructose 1,6-bisphosphate (R00756, EC 2.7.1.11). Catalysed by 6-phosphofructokinase 1: pfkA (M9396_02630).
4. D-Fructose 1,6-bisphosphate <=> Glycerone phosphate + D-Glyceraldehyde 3-phosphate (R01068, EC 4.1.2.13). Catalysed by fructose-bisphosphate aldolase, class II: fbaA (M9396_01155).
5. Glycerone phosphate <=> D-Glyceraldehyde 3-phosphate. Reaction R01015 (tpiA), as in step 1 of reaction sequence 8.
6. D-Glyceraldehyde 3-phosphate <=> 3-Phospho-D-glyceroyl phosphate. Reaction R01061 (gap), as in step 2 of reaction sequence 8.
7. 3-Phospho-D-glyceroyl phosphate <=> 3-Phospho-D-glycerate. Reaction R01512 (M9396_01160), as in step 3 of reaction sequence 8.
8. 3-Phospho-D-glycerate <=> 2-Phospho-D-glycerate. Reaction R01518 (gpmA), as in step 4 of reaction sequence 8.
9. 2-Phospho-D-glycerate <=> Phosphoenolpyruvate. Reaction R00658 (eno), as in step 5 of reaction sequence 8.
10. Phosphoenolpyruvate <=> Pyruvate. Reaction R00200 (pyk), as in step 6 of reaction sequence 8.

Reaction sequence 26 (genes listed for only part of it):
1. L-Aspartate <=> 4-Phospho-L-aspartate. Reaction R00480 (thrA), as in step 1 of reaction sequence 4.
2. 4-Phospho-L-aspartate <=> L-Aspartate 4-semialdehyde. Reaction R02291 (asd), as in step 2 of reaction sequence 4.
3. L-Aspartate 4-semialdehyde <=> (2S,4S)-4-Hydroxy-2,3,4,5-tetrahydrodipicolinate. L-Aspartate 4-semialdehyde + Pyruvate <=> (2S,4S)-4-Hydroxy-2,3,4,5-tetrahydrodipicolinate + H2O (R10147, EC 4.3.3.7). Catalysed by 4-hydroxy-tetrahydrodipicolinate synthase: dapA (M9396_03085).
4. (2S,4S)-4-Hydroxy-2,3,4,5-tetrahydrodipicolinate <=> 2,3,4,5-Tetrahydrodipicolinate. 2,3,4,5-Tetrahydrodipicolinate + NAD+ + H2O <=> (2S,4S)-4-Hydroxy-2,3,4,5-tetrahydrodipicolinate + NADH + H+ (R04198, EC 1.17.1.8). Catalysed by 4-hydroxy-tetrahydrodipicolinate reductase: dapB (M9396_01840). Alternatively: 2,3,4,5-Tetrahydrodipicolinate + NADP+ + H2O <=> (2S,4S)-4-Hydroxy-2,3,4,5-tetrahydrodipicolinate + NADPH + H+ (R04199, EC 1.17.1.8). Catalysed by 4-hydroxy-tetrahydrodipicolinate reductase: dapB.
5. 2,3,4,5-Tetrahydrodipicolinate <=> N-Succinyl-2-L-amino-6-oxoheptanedioate. Succinyl-CoA + 2,3,4,5-Tetrahydrodipicolinate + H2O <=> CoA + N-Succinyl-2-L-amino-6-oxoheptanedioate (R04365, EC 2.3.1.117). Catalysed by 2,3,4,5-tetrahydropyridine-2,6-dicarboxylate N-succinyltransferase: dapD (M9396_01080).
6. N-Succinyl-2-L-amino-6-oxoheptanedioate <=> N-Succinyl-LL-2,6-diaminoheptanedioate. Reaction R04475. No gene is listed for this step.
7. N-Succinyl-LL-2,6-diaminoheptanedioate <=> LL-2,6-Diaminoheptanedioate. N-Succinyl-LL-2,6-diaminoheptanedioate + H2O <=> Succinate + LL-2,6-Diaminoheptanedioate (R02734, EC 3.5.1.18). Catalysed by succinyl-diaminopimelate desuccinylase: dapE (M9396_03095).
8. LL-2,6-Diaminoheptanedioate <=> meso-2,6-Diaminoheptanedioate (R02735, EC 5.1.1.7). Catalysed by diaminopimelate epimerase: dapF (M9396_02750).
9. meso-2,6-Diaminoheptanedioate <=> L-Lysine. meso-2,6-Diaminoheptanedioate <=> L-Lysine + CO2 (R00451, EC 4.1.1.20). Catalysed by diaminopimelate decarboxylase: lysA (M9396_01110).

Reaction sequence 27 (genes listed for only part of it):
1. Chorismate <=> 4-Hydroxybenzoate. Reaction R01302. No gene is listed for this step.
2. 4-Hydroxybenzoate + all-trans-Polyprenyl diphosphate <=> 4-Hydroxy-3-polyprenylbenzoate. all-trans-Polyprenyl diphosphate + 4-Hydroxybenzoate <=> 4-Hydroxy-3-polyprenylbenzoate + Diphosphate (R05000, EC 2.5.1.39). Catalysed by 4-hydroxybenzoate polyprenyltransferase: ubiA (M9396_02335).
3. 4-Hydroxy-3-polyprenylbenzoate <=> 2-Polyprenylphenol. 2-Polyprenylphenol + CO2 <=> 4-Hydroxy-3-polyprenylbenzoate (R04985, EC 4.1.1.98). Catalysed by 4-hydroxy-3-polyprenylbenzoate decarboxylase: ubiD (M9396_02515); flavin prenyltransferase: M9396_00530.
4. 2-Polyprenylphenol <=> 2-Polyprenyl-6-hydroxyphenol. 2-Polyprenylphenol + NADPH + H+ + Oxygen <=> 2-Polyprenyl-6-hydroxyphenol + NADP+ + H2O (R08768, EC 1.14.13.240). Catalysed by 2-polyprenylphenol 6-hydroxylase: M9396_01130.
5. 2-Polyprenyl-6-hydroxyphenol <=> 2-Polyprenyl-6-methoxyphenol. 2-Polyprenyl-6-hydroxyphenol + S-Adenosyl-L-methionine <=> 2-Polyprenyl-6-methoxyphenol + S-Adenosyl-L-homocysteine (R08769, EC 2.1.1.222). Catalysed by 2-polyprenyl-6-hydroxyphenyl methylase / 3-demethylubiquinone-9 3-methyltransferase: ubiG (M9396_03300).
6. 2-Polyprenyl-6-methoxyphenol <=> 2-Methoxy-6-all-trans-polyprenyl-1,4-benzoquinol. 2-Polyprenyl-6-methoxyphenol + Oxygen <=> 2-Methoxy-6-all-trans-polyprenyl-1,4-benzoquinol + H2O (R12658, EC 1.14.13.-). Catalysed by 2-octaprenyl-6-methoxyphenol hydroxylase: ubiH (M9396_01135).
7. 2-Methoxy-6-all-trans-polyprenyl-1,4-benzoquinol <=> 5-Methoxy-2-methyl-3-(all-trans-polyprenyl)benzene-1,4-diol. S-Adenosyl-L-methionine + 2-Methoxy-6-all-trans-polyprenyl-1,4-benzoquinol <=> S-Adenosyl-L-homocysteine + 5-Methoxy-2-methyl-3-(all-trans-polyprenyl)benzene-1,4-diol (R09737, EC 2.1.1.201). Catalysed by demethylmenaquinone methyltransferase / 2-methoxy-6-polyprenyl-1,4-benzoquinol methylase: ubiE (M9396_02505).
8. 5-Methoxy-2-methyl-3-(all-trans-polyprenyl)benzene-1,4-diol <=> 3-Demethylubiquinol. 5-Methoxy-2-methyl-3-(all-trans-polyprenyl)benzene-1,4-diol + Reduced acceptor + Oxygen <=> 3-Demethylubiquinol + Acceptor + H2O (R12067, EC 1.14.99.60). Catalysed by 3-demethoxyubiquinol 3-hydroxylase: M9396_00825.
9. 3-Demethylubiquinol <=> Ubiquinol. S-Adenosyl-L-methionine + 3-Demethylubiquinol <=> S-Adenosyl-L-homocysteine + Ubiquinol (R12657, EC 2.1.1.64). Catalysed by 2-polyprenyl-6-hydroxyphenyl methylase / 3-demethylubiquinone-9 3-methyltransferase: ubiG.

Reaction sequence 28 (genes listed for only part of it):
1. D-Glyceraldehyde 3-phosphate + Pyruvate <=> 1-Deoxy-D-xylulose 5-phosphate. Pyruvate + D-Glyceraldehyde 3-phosphate <=> 1-Deoxy-D-xylulose 5-phosphate + CO2 (R05636, EC 2.2.1.7). Catalysed by 1-deoxy-D-xylulose-5-phosphate synthase: dxs (M9396_01245).
2. 1-Deoxy-D-xylulose 5-phosphate <=> 2-C-Methyl-D-erythritol 4-phosphate. 2-C-Methyl-D-erythritol 4-phosphate + NADP+ <=> 1-Deoxy-D-xylulose 5-phosphate + NADPH + H+ (R05688, EC 1.1.1.267). Catalysed by 1-deoxy-D-xylulose-5-phosphate reductoisomerase: ispC (M9396_01050).
3. 2-C-Methyl-D-erythritol 4-phosphate <=> 4-(Cytidine 5'-diphospho)-2-C-methyl-D-erythritol. 2-C-Methyl-D-erythritol 4-phosphate + CTP <=> 4-(Cytidine 5'-diphospho)-2-C-methyl-D-erythritol + Diphosphate (R05633, EC 2.7.7.60). Catalysed by 2-C-methyl-D-erythritol 4-phosphate cytidylyltransferase: ispD (M9396_01610).
4. 4-(Cytidine 5'-diphospho)-2-C-methyl-D-erythritol <=> 2-Phospho-4-(cytidine 5'-diphospho)-2-C-methyl-D-erythritol. 4-(Cytidine 5'-diphospho)-2-C-methyl-D-erythritol + ATP <=> 2-Phospho-4-(cytidine 5'-diphospho)-2-C-methyl-D-erythritol + ADP (R05634, EC 2.7.1.148). Catalysed by 4-diphosphocytidyl-2-C-methyl-D-erythritol kinase: ispE (M9396_00675).
5. 2-Phospho-4-(cytidine 5'-diphospho)-2-C-methyl-D-erythritol <=> 2-C-Methyl-D-erythritol 2,4-cyclodiphosphate. 2-Phospho-4-(cytidine 5'-diphospho)-2-C-methyl-D-erythritol <=> 2-C-Methyl-D-erythritol 2,4-cyclodiphosphate + CMP (R05637, EC 4.6.1.12). Catalysed by 2-C-methyl-D-erythritol 2,4-cyclodiphosphate synthase: ispF (M9396_01605).
6. 2-C-Methyl-D-erythritol 2,4-cyclodiphosphate <=> 1-Hydroxy-2-methyl-2-butenyl 4-diphosphate. 2-C-Methyl-D-erythritol 2,4-cyclodiphosphate + 2 Reduced ferredoxin <=> 1-Hydroxy-2-methyl-2-butenyl 4-diphosphate + H2O + 2 Oxidized ferredoxin (R08689, EC 1.17.7.1). Catalysed by (E)-4-hydroxy-3-methylbut-2-enyl-diphosphate synthase: ispG (M9396_03015). Alternatively: 1-Hydroxy-2-methyl-2-butenyl 4-diphosphate + H2O + Oxidized flavodoxin <=> 2-C-Methyl-D-erythritol 2,4-cyclodiphosphate + Reduced flavodoxin (R10859, EC 1.17.7.3). Catalysed by (E)-4-hydroxy-3-methylbut-2-enyl-diphosphate synthase: ispG.
7. 1-Hydroxy-2-methyl-2-butenyl 4-diphosphate <=> Isopentenyl diphosphate. 1-Hydroxy-2-methyl-2-butenyl 4-diphosphate + 2 Reduced ferredoxin + 2 H+ <=> Isopentenyl diphosphate + 2 Oxidized ferredoxin + H2O (R05884, EC 1.17.7.4). Catalysed by 4-hydroxy-3-methylbut-2-en-1-yl diphosphate reductase: ispH (M9396_01845).
8. Isopentenyl diphosphate <=> Dimethylallyl diphosphate. Reaction R01123. No gene is listed for this step.

Reaction sequence 29 (genes listed for only part of it):
1. Malonyl-[acyl-carrier protein] <=> Malonyl-[acp] methyl ester. Reaction R09543. No gene is listed for this step.
2. Malonyl-[acp] methyl ester <=> 3-Ketoglutaryl-[acp] methyl ester. Malonyl-[acp] methyl ester + Malonyl-[acyl-carrier protein] <=> 3-Ketoglutaryl-[acp] methyl ester + CO2 + Acyl-carrier protein (R10115, EC 2.3.1.41). Catalysed by 3-oxoacyl-[acyl-carrier-protein] synthase I: fabB.
3. 3-Ketoglutaryl-[acp] methyl ester <=> 3-Hydroxyglutaryl-[acp] methyl ester. 3-Ketoglutaryl-[acp] methyl ester + NADPH + H+ <=> 3-Hydroxyglutaryl-[acp] methyl ester + NADP+ (R10116, EC 1.1.1.100). Catalysed by 3-oxoacyl-[acyl-carrier protein] reductase: fabG.
4. 3-Hydroxyglutaryl-[acp] methyl ester <=> Enoylglutaryl-[acp] methyl ester. 3-Hydroxyglutaryl-[acp] methyl ester <=> Enoylglutaryl-[acp] methyl ester + H2O (R10117, EC 4.2.1.59). Catalysed by 3-hydroxyacyl-[acyl-carrier-protein] dehydratase: fabZ.
5. Enoylglutaryl-[acp] methyl ester <=> Glutaryl-[acp] methyl ester. Enoylglutaryl-[acp] methyl ester + NADPH + H+ <=> Glutaryl-[acp] methyl ester + NADP+ (R10118, EC 1.3.1.10). Catalysed by enoyl-[acyl-carrier protein] reductase I: M9396_00275.
6. Glutaryl-[acp] methyl ester <=> 3-Ketopimeloyl-[acp] methyl ester. Glutaryl-[acp] methyl ester + Malonyl-[acyl-carrier protein] <=> 3-Ketopimeloyl-[acp] methyl ester + CO2 + Acyl-carrier protein (R10119, EC 2.3.1.41). Catalysed by 3-oxoacyl-[acyl-carrier-protein] synthase I: fabB.
7. 3-Ketopimeloyl-[acp] methyl ester <=> 3-Hydroxypimeloyl-[acp] methyl ester. 3-Ketopimeloyl-[acp] methyl ester + NADPH + H+ <=> 3-Hydroxypimeloyl-[acp] methyl ester + NADP+ (R10120, EC 1.1.1.100). Catalysed by 3-oxoacyl-[acyl-carrier protein] reductase: fabG.
8. 3-Hydroxypimeloyl-[acp] methyl ester <=> Enoylpimeloyl-[acp] methyl ester. 3-Hydroxypimeloyl-[acp] methyl ester <=> Enoylpimeloyl-[acp] methyl ester + H2O (R10121, EC 4.2.1.59). Catalysed by 3-hydroxyacyl-[acyl-carrier-protein] dehydratase: fabZ.
9. Enoylpimeloyl-[acp] methyl ester <=> Pimeloyl-[acyl-carrier protein] methyl ester. Enoylpimeloyl-[acp] methyl ester + NADPH + H+ <=> Pimeloyl-[acyl-carrier protein] methyl ester + NADP+ (R10122, EC 1.3.1.10). Catalysed by enoyl-[acyl-carrier protein] reductase I: M9396_00275.
10. Pimeloyl-[acyl-carrier protein] methyl ester <=> Pimeloyl-[acyl-carrier protein]. Reaction R09725. No gene is listed for this step.

Reaction sequence 30 (genes listed for only part of it):
1. D-Erythrose 4-phosphate <=> 4-Phospho-D-erythronate. Reaction R01825. No gene is listed for this step.
2. 4-Phospho-D-erythronate <=> 2-Oxo-3-hydroxy-4-phosphobutanoate. 4-Phospho-D-erythronate + NAD+ <=> 2-Oxo-3-hydroxy-4-phosphobutanoate + NADH + H+ (R04210, EC 1.1.1.290). Catalysed by erythronate-4-phosphate dehydrogenase: M9396_03200.
3. 2-Oxo-3-hydroxy-4-phosphobutanoate <=> O-Phospho-4-hydroxy-L-threonine. O-Phospho-4-hydroxy-L-threonine + 2-Oxoglutarate <=> 2-Oxo-3-hydroxy-4-phosphobutanoate + L-Glutamate (R05085, EC 2.6.1.52). Catalysed by phosphoserine aminotransferase: serC (M9396_00490).
4. O-Phospho-4-hydroxy-L-threonine <=> 2-Amino-3-oxo-4-phosphonooxybutyrate. O-Phospho-4-hydroxy-L-threonine + NAD+ <=> 2-Amino-3-oxo-4-phosphonooxybutyrate + NADH + H+ (R05681, EC 1.1.1.262). Catalysed by 4-hydroxythreonine-4-phosphate dehydrogenase: pdxA (M9396_01810).
5. 2-Amino-3-oxo-4-phosphonooxybutyrate <=> 3-Amino-2-oxopropyl phosphate. 2-Amino-3-oxo-4-phosphonooxybutyrate <=> 3-Amino-2-oxopropyl phosphate + CO2 (R07406, EC 1.1.1.262). Catalysed by 4-hydroxythreonine-4-phosphate dehydrogenase: pdxA.
6. 3-Amino-2-oxopropyl phosphate <=> Pyridoxine phosphate. 3-Amino-2-oxopropyl phosphate + 1-Deoxy-D-xylulose 5-phosphate <=> Pyridoxine phosphate + Orthophosphate + 2 H2O (R05838, EC 2.6.99.2). Catalysed by pyridoxine 5-phosphate synthase: pdxJ (M9396_02975).
7. Pyridoxine phosphate <=> Pyridoxal phosphate. Pyridoxine phosphate + Oxygen <=> Hydrogen peroxide + Pyridoxal phosphate (R00278, EC 1.4.3.5). Catalysed by pyridoxamine 5'-phosphate oxidase: pdxH (M9396_00555).

Reaction sequence 31 (genes listed for only part of it):
1. D-Fructose 6-phosphate <=> D-Glucosamine 6-phosphate. Reaction R00768. No gene is listed for this step.
2. D-Glucosamine 6-phosphate <=> alpha-D-Glucosamine 1-phosphate. alpha-D-Glucosamine 1-phosphate <=> D-Glucosamine 6-phosphate (R02060, EC 5.4.2.10). Catalysed by phosphoglucosamine mutase: glmM (M9396_01950).
3. alpha-D-Glucosamine 1-phosphate <=> N-Acetyl-alpha-D-glucosamine 1-phosphate. Acetyl-CoA + alpha-D-Glucosamine 1-phosphate <=> CoA + N-Acetyl-alpha-D-glucosamine 1-phosphate (R05332, EC 2.3.1.157). Catalysed by bifunctional UDP-N-acetylglucosamine pyrophosphorylase / glucosamine-1-phosphate N-acetyltransferase: glmU (M9396_02410).
4. N-Acetyl-alpha-D-glucosamine 1-phosphate <=> UDP-N-acetyl-alpha-D-glucosamine. UTP + N-Acetyl-alpha-D-glucosamine 1-phosphate <=> Diphosphate + UDP-N-acetyl-alpha-D-glucosamine (R00416, EC 2.7.7.23). Catalysed by bifunctional UDP-N-acetylglucosamine pyrophosphorylase / glucosamine-1-phosphate N-acetyltransferase: glmU.
5. UDP-N-acetyl-alpha-D-glucosamine <=> UDP-N-acetyl-3-(1-carboxyvinyl)-D-glucosamine. Phosphoenolpyruvate + UDP-N-acetyl-alpha-D-glucosamine <=> UDP-N-acetyl-3-(1-carboxyvinyl)-D-glucosamine + Orthophosphate (R00660, EC 2.5.1.7). Catalysed by UDP-N-acetylglucosamine 1-carboxyvinyltransferase: murA (M9396_02230).
6. UDP-N-acetyl-3-(1-carboxyvinyl)-D-glucosamine <=> UDP-N-acetylmuramate. UDP-N-acetylmuramate + NAD+ <=> UDP-N-acetyl-3-(1-carboxyvinyl)-D-glucosamine + NADH + H+ (R03191, EC 1.3.1.98). Catalysed by UDP-N-acetylmuramate dehydrogenase: murB (M9396_01520). Alternatively: UDP-N-acetylmuramate + NADP+ <=> UDP-N-acetyl-3-(1-carboxyvinyl)-D-glucosamine + NADPH + H+ (R03192, EC 1.3.1.98). Catalysed by UDP-N-acetylmuramate dehydrogenase: murB.

Reaction sequence 32 (genes listed for only part of it):
1. L-Glutamyl-tRNA(Glu) <=> (S)-4-Amino-5-oxopentanoate. Reaction R04109. No gene is listed for this step.
2. (S)-4-Amino-5-oxopentanoate <=> 5-Aminolevulinate. Reaction R02272. No gene is listed for this step.
3. 5-Aminolevulinate <=> Porphobilinogen. Reaction R00036. No gene is listed for this step.
4. Porphobilinogen <=> Hydroxymethylbilane. 4 Porphobilinogen + H2O <=> Hydroxymethylbilane + 4 Ammonia (R00084, EC 2.5.1.61). Catalysed by hydroxymethylbilane synthase: hemC (M9396_02745).
5. Hydroxymethylbilane <=> Uroporphyrinogen III. Hydroxymethylbilane <=> Uroporphyrinogen III + H2O (R03165, EC 4.2.1.75). Catalysed by uroporphyrinogen-III synthase: hemD (M9396_02740).
6. Uroporphyrinogen III <=> Precorrin 2. 2 S-Adenosyl-L-methionine + Uroporphyrinogen III <=> 2 S-Adenosyl-L-homocysteine + Precorrin 2 (R03194, EC 2.1.1.107). Catalysed by uroporphyrin-III C-methyltransferase / precorrin-2 dehydrogenase / sirohydrochlorin ferrochelatase: cysG (M9396_01635).
7. Precorrin 2 <=> Sirohydrochlorin. Precorrin 2 + NAD+ <=> Sirohydrochlorin + NADH + H+ (R03947, EC 1.3.1.76). Catalysed by uroporphyrin-III C-methyltransferase / precorrin-2 dehydrogenase / sirohydrochlorin ferrochelatase: cysG.
8. Sirohydrochlorin <=> Siroheme. Siroheme + 2 H+ <=> Fe2+ + Sirohydrochlorin (R02864, EC 4.99.1.4). Catalysed by uroporphyrin-III C-methyltransferase / precorrin-2 dehydrogenase / sirohydrochlorin ferrochelatase: cysG.

Reaction sequence 33 (genes listed for only part of it):
1. UDP <=> dUDP. Reaction R02018 (nrdA, nrdB), as in step 7 of reaction sequence 5.
2. dUDP <=> dUTP. Reaction R02331 (ndk), as in step 8 of reaction sequence 5.
3. dUTP <=> dUMP. dUTP + H2O <=> dUMP + Diphosphate (R02100, EC 3.6.1.23). Catalysed by dUTP diphosphatase: dut (M9396_02560).
4. dUMP <=> dTMP. Reaction R02101 or R06613. No gene is listed for this step.
5. dTMP <=> dTDP. ATP + dTMP <=> ADP + dTDP (R02094, EC 2.7.4.9). Catalysed by dTMP kinase: tmk (M9396_00395).
6. dTDP <=> dTTP. ATP + dTDP <=> ADP + dTTP (R02093, EC 2.7.4.6). Catalysed by nucleoside-diphosphate kinase: ndk.

Reaction sequence 34:
1. Chorismate <=> Prephenate (R01715, EC 5.4.99.5). Catalysed by chorismate mutase / prephenate dehydratase: M9396_01540; chorismate mutase / prephenate dehydrogenase: tyrA (M9396_01545).
2. Prephenate <=> Phenylpyruvate. Prephenate <=> Phenylpyruvate + H2O + CO2 (R01373, EC 4.2.1.51). Catalysed by chorismate mutase / prephenate dehydratase: M9396_01540.
3. Phenylpyruvate <=> L-Phenylalanine. L-Phenylalanine + 2-Oxoglutarate <=> Phenylpyruvate + L-Glutamate (R00694, EC 2.6.1.1, 2.6.1.9). Catalysed by aspartate aminotransferase: M9396_00285; histidinol-phosphate aminotransferase: hisC.

Reaction sequence 35:
1. Chorismate <=> Prephenate. Reaction R01715 (M9396_01540, tyrA), as in step 1 of reaction sequence 34.
2. Prephenate <=> 3-(4-Hydroxyphenyl)pyruvate. Prephenate + NAD+ <=> 3-(4-Hydroxyphenyl)pyruvate + CO2 + NADH + H+ (R01728, EC 1.3.1.12). Catalysed by chorismate mutase / prephenate dehydrogenase: tyrA.
3. 3-(4-Hydroxyphenyl)pyruvate <=> L-Tyrosine. L-Tyrosine + 2-Oxoglutarate <=> 3-(4-Hydroxyphenyl)pyruvate + L-Glutamate (R00734, EC 2.6.1.1, 2.6.1.9). Catalysed by aspartate aminotransferase: M9396_00285; histidinol-phosphate aminotransferase: hisC.

Reaction sequence 36 (genes listed for only part of it):
1. Tetrahydrofolate <=> 5,10-Methylenetetrahydrofolate. 5,10-Methylenetetrahydrofolate + Glycine + H2O <=> Tetrahydrofolate + L-Serine (R00945, EC 2.1.2.1). Catalysed by glycine hydroxymethyltransferase: M9396_02990.
2. 5,10-Methylenetetrahydrofolate <=> 5,10-Methenyltetrahydrofolate. 5,10-Methylenetetrahydrofolate + NADP+ <=> 5,10-Methenyltetrahydrofolate + NADPH (R01220, EC 1.5.1.5). Catalysed by methylenetetrahydrofolate dehydrogenase (NADP+) / methenyltetrahydrofolate cyclohydrolase: folD (M9396_00895).
3. 5,10-Methenyltetrahydrofolate <=> 10-Formyltetrahydrofolate. 5,10-Methenyltetrahydrofolate + H2O <=> 10-Formyltetrahydrofolate + H+ (R01655, EC 3.5.4.9). Catalysed by methylenetetrahydrofolate dehydrogenase (NADP+) / methenyltetrahydrofolate cyclohydrolase: folD.
4. 10-Formyltetrahydrofolate <=> Tetrahydrofolate. Reaction R00943. No gene is listed for this step.

Reaction sequence 37 (genes listed for only part of it):
1. Pyruvate <=> (R)-2-Methylmalate. Reaction R07399. No gene is listed for this step.
2. (R)-2-Methylmalate <=> 2-Methylmaleate. (R)-2-Methylmalate <=> 2-Methylmaleate + H2O (R03896, EC 4.2.1.35). Catalysed by 3-isopropylmalate/(R)-2-methylmalate dehydratase large subunit: leuC; 3-isopropylmalate/(R)-2-methylmalate dehydratase small subunit: leuD.
3. 2-Methylmaleate <=> D-erythro-3-Methylmalate. 2-Methylmaleate + H2O <=> D-erythro-3-Methylmalate (R03898, EC 4.2.1.35). Catalysed by 3-isopropylmalate/(R)-2-methylmalate dehydratase large subunit: leuC; 3-isopropylmalate/(R)-2-methylmalate dehydratase small subunit: leuD.
4. D-erythro-3-Methylmalate <=> 2-Oxobutanoate. 2-Oxobutanoate + CO2 + NADH + H+ <=> D-erythro-3-Methylmalate + NAD+ (R00994, EC 1.1.1.85). Catalysed by 3-isopropylmalate dehydrogenase: leuB.

Reaction sequence 38 (genes listed for only part of it):
1. Ammonia <=> L-Glutamine. ATP + L-Glutamate + Ammonia <=> ADP + Orthophosphate + L-Glutamine (R00253, EC 6.3.1.2). Catalysed by glutamine synthetase: glnA (M9396_02535).
2. L-Glutamine <=> Carbamoyl phosphate. 2 ATP + L-Glutamine + HCO3- + H2O <=> 2 ADP + Orthophosphate + L-Glutamate + Carbamoyl phosphate (R00575, EC 6.3.5.5). Catalysed by carbamoyl-phosphate synthase large subunit: carB (M9396_01830); carbamoyl-phosphate synthase small subunit: carA (M9396_01835).
3. Carbamoyl phosphate <=> L-Citrulline. Carbamoyl phosphate + L-Ornithine <=> Orthophosphate + L-Citrulline (R01398, EC 2.1.3.3). Catalysed by ornithine carbamoyltransferase: argF (M9396_02300).
4. L-Citrulline <=> N-(L-Arginino)succinate. Reaction R01954. No gene is listed for this step.
5. N-(L-Arginino)succinate <=> L-Arginine. Reaction R01086. No gene is listed for this step.
6. L-Arginine <=> CO2 + Ammonia. Reaction R13308. No gene is listed for this step.

Reaction sequence 39 (genes listed for only part of it):
1. Dimethylallyl diphosphate + Isopentenyl diphosphate <=> Geranyl diphosphate. Dimethylallyl diphosphate + Isopentenyl diphosphate <=> Diphosphate + Geranyl diphosphate (R01658, EC 2.5.1.1). Catalysed by farnesyl diphosphate synthase: ispA (M9396_01240).
2. Geranyl diphosphate + Isopentenyl diphosphate <=> trans,trans-Farnesyl diphosphate. Geranyl diphosphate + Isopentenyl diphosphate <=> Diphosphate + trans,trans-Farnesyl diphosphate (R02003, EC 2.5.1.10). Catalysed by farnesyl diphosphate synthase: ispA.
3. trans,trans-Farnesyl diphosphate + Isopentenyl diphosphate <=> Geranylgeranyl diphosphate. Reaction R02061. No gene is listed for this step.

Reaction sequence 40 (genes listed for only part of it):
1. D-Ribulose 5-phosphate <=> D-Arabinose 5-phosphate. Reaction R01530. No gene is listed for this step.
2. D-Arabinose 5-phosphate <=> 3-Deoxy-D-manno-octulosonate 8-phosphate. 3-Deoxy-D-manno-octulosonate 8-phosphate + Orthophosphate <=> Phosphoenolpyruvate + D-Arabinose 5-phosphate + H2O (R03254, EC 2.5.1.55). Catalysed by 2-dehydro-3-deoxyphosphooctonate aldolase (KDO 8-P synthase): kdsA (M9396_00655).
3. 3-Deoxy-D-manno-octulosonate 8-phosphate <=> 3-Deoxy-D-manno-octulosonate. Reaction R03350. No gene is listed for this step.
4. 3-Deoxy-D-manno-octulosonate <=> CMP-3-deoxy-D-manno-octulosonate. CTP + 3-Deoxy-D-manno-octulosonate <=> Diphosphate + CMP-3-deoxy-D-manno-octulosonate (R03351, EC 2.7.7.38). Catalysed by 3-deoxy-manno-octulosonate cytidylyltransferase (CMP-KDO synthetase): kdsB (M9396_00525).

Reaction sequence 41 (genes listed for only part of it):
1. Sedoheptulose 7-phosphate <=> D-glycero-alpha-D-manno-Heptose 7-phosphate (R09769, EC 5.3.1.28). Catalysed by D-sedoheptulose 7-phosphate isomerase: lpcA.
2. D-glycero-alpha-D-manno-Heptose 7-phosphate <=> D-glycero-alpha-D-manno-Heptose 1,7-bisphosphate. Reaction R09770. No gene is listed for this step.
3. D-glycero-alpha-D-manno-Heptose 1,7-bisphosphate <=> D-glycero-alpha-D-manno-Heptose 1-phosphate. D-glycero-alpha-D-manno-Heptose 1,7-bisphosphate + H2O <=> D-glycero-alpha-D-manno-Heptose 1-phosphate + Orthophosphate (R09771, EC 3.1.3.83). Catalysed by D-glycero-D-manno-heptose 1,7-bisphosphate phosphatase: gmhB.
4. D-glycero-alpha-D-manno-Heptose 1-phosphate <=> GDP-D-glycero-alpha-D-manno-heptose. Reaction R09772. No gene is listed for this step.

Further reactions:
  D-Erythrose 4-phosphate + Glycerone phosphate <=> Sedoheptulose 1,7-bisphosphate. Sedoheptulose 1,7-bisphosphate <=> Glycerone phosphate + D-Erythrose 4-phosphate (R01829, EC 4.1.2.13). Catalysed by fructose-bisphosphate aldolase, class II: fbaA.
  L-Methionine <=> S-Adenosyl-L-methionine. Orthophosphate + Diphosphate + S-Adenosyl-L-methionine <=> ATP + L-Methionine + H2O (R00177, EC 2.5.1.6). Catalysed by S-adenosylmethionine synthetase: metK (M9396_01170).
  1-(5'-Phosphoribosyl)-5-amino-4-(N-succinocarboxamide)-imidazole <=> 1-(5'-Phosphoribosyl)-5-amino-4-imidazolecarboxamide. 1-(5'-Phosphoribosyl)-5-amino-4-(N-succinocarboxamide)-imidazole <=> Fumarate + 1-(5'-Phosphoribosyl)-5-amino-4-imidazolecarboxamide (R04559, EC 4.3.2.2). Catalysed by adenylosuccinate lyase: purB.
  1-(5'-Phosphoribosyl)-5-amino-4-imidazolecarboxamide <=> 1-(5'-Phosphoribosyl)-5-formamido-4-imidazolecarboxamide. 10-Formyltetrahydrofolate + 1-(5'-Phosphoribosyl)-5-amino-4-imidazolecarboxamide <=> Tetrahydrofolate + 1-(5'-Phosphoribosyl)-5-formamido-4-imidazolecarboxamide (R04560, EC 2.1.2.3). Catalysed by phosphoribosylaminoimidazolecarboxamide formyltransferase / IMP cyclohydrolase: purH (M9396_02895).
  1-(5'-Phosphoribosyl)-5-formamido-4-imidazolecarboxamide <=> IMP. IMP + H2O <=> 1-(5'-Phosphoribosyl)-5-formamido-4-imidazolecarboxamide (R01127, EC 3.5.4.10). Catalysed by phosphoribosylaminoimidazolecarboxamide formyltransferase / IMP cyclohydrolase: purH.
  trans-Anhydromevalonate 5-phosphate <=> Isopentenyl phosphate. trans-Anhydromevalonate 5-phosphate <=> Isopentenyl phosphate + CO2 (R12895, EC 4.1.1.126). Catalysed by flavin prenyltransferase: M9396_00530.

Name of this pathway: Metabolic pathways - Blochmannia endosymbiont of Camponotus modoc
KEGG pathway bem01100
